A KEGG organism pathway
Organism: Cupriavidus sp. USMAA2-4 (Prokaryotes > Bacteria > Betaproteobacteria > Cupriavidus)
The steps and any description are KEGG's general ones. This genome's genes are matched to them by orthology.

Reactions
  Trinitrotoluene => 4-Hydroxylamino-2,6-dinitrotoluene. Trinitrotoluene + 2 NADPH + 2 H+ <=> 4-Hydroxylamino-2,6-dinitrotoluene + 2 NADP+ + H2O (R08014, EC 1.-.-.-). Catalysed by N-ethylmaleimide reductase: BKK79_02315, BKK79_02330, BKK79_22465.
  Trinitrotoluene => 4-Hydroxylamino-2,6-dinitrotoluene. Trinitrotoluene + 2 NADH + 2 H+ <=> 4-Hydroxylamino-2,6-dinitrotoluene + 2 NAD+ + H2O (R08017, EC 1.-.-.-). Catalysed by N-ethylmaleimide reductase: BKK79_02315, BKK79_02330, BKK79_22465.
  Trinitrotoluene => 2-Hydroxylamino-4,6-dinitrotoluene. Trinitrotoluene + 2 NADH + 2 H+ <=> 2-Hydroxylamino-4,6-dinitrotoluene + 2 NAD+ + H2O (R08042, EC 1.-.-.-). Catalysed by N-ethylmaleimide reductase: BKK79_02315, BKK79_02330, BKK79_22465.
  2,4-Dinitrotoluene => 4-Methyl-5-nitrocatechol. 2,4-Dinitrotoluene + NADH + Oxygen + H+ <=> 4-Methyl-5-nitrocatechol + NAD+ + Nitrite (R09233, EC 1.14.12.24). Catalysed by naphthalene 1,2-dioxygenase ferredoxin component: BKK79_30855; naphthalene 1,2-dioxygenase ferredoxin reductase component: BKK79_30870.

This pathway is Nitrotoluene degradation - Cupriavidus sp. USMAA2-4.
KEGG pathway cuu00633
Class: Metabolism > Xenobiotics biodegradation and metabolism
